Peptidoglycan biosynthesis - Psychrobacter sp. G
KEGG pathway pso00550
Organism: Psychrobacter sp. G (Prokaryotes > Bacteria > other Gammaproteobacteria > Psychrobacter)
Genes are placed on KEGG's reference pathway by orthology. The organism may not use every step.
Class: Metabolism > Glycan biosynthesis and metabolism

Reactions:
UDP-N-acetyl-alpha-D-glucosamine => UDP-N-acetyl-3-(1-carboxyvinyl)-D-glucosamine. Phosphoenolpyruvate + UDP-N-acetyl-alpha-D-glucosamine <=> UDP-N-acetyl-3-(1-carboxyvinyl)-D-glucosamine + Orthophosphate (R00660, EC 2.5.1.7). Catalysed by UDP-N-acetylglucosamine 1-carboxyvinyltransferase: PSYCG_11865.
UDP-N-acetyl-3-(1-carboxyvinyl)-D-glucosamine => UDP-N-acetylmuramate. UDP-N-acetylmuramate + NAD+ <=> UDP-N-acetyl-3-(1-carboxyvinyl)-D-glucosamine + NADH + H+ (R03191, EC 1.3.1.98). Catalysed by UDP-N-acetylmuramate dehydrogenase: PSYCG_07700.
UDP-N-acetylmuramate => UDP-N-acetylmuramoyl-L-alanine. ATP + UDP-N-acetylmuramate + L-Alanine <=> ADP + Orthophosphate + UDP-N-acetylmuramoyl-L-alanine (R03193, EC 6.3.2.8). Catalysed by UDP-N-acetylmuramate--alanine ligase: murC (PSYCG_11010).
UDP-N-acetylmuramoyl-L-alanine => UDP-N-acetylmuramoyl-L-alanyl-D-glutamate. ATP + UDP-N-acetylmuramoyl-L-alanine + D-Glutamate <=> ADP + Orthophosphate + UDP-N-acetylmuramoyl-L-alanyl-D-glutamate (R02783, EC 6.3.2.9). Catalysed by UDP-N-acetylmuramoylalanine--D-glutamate ligase: murD (PSYCG_12650).
UDP-N-acetylmuramoyl-L-alanyl-gamma-D-glutamyl-L-lysine + D-Alanyl-D-alanine => UDPMurNAc(oyl-L-Ala-D-gamma-Glu-L-Lys-D-Ala-D-Ala). ATP + UDP-N-acetylmuramoyl-L-alanyl-gamma-D-glutamyl-L-lysine + D-Alanyl-D-alanine <=> ADP + Orthophosphate + UDPMurNAc(oyl-L-Ala-D-gamma-Glu-L-Lys-D-Ala-D-Ala) (R04573, EC 6.3.2.10). Catalysed by UDP-N-acetylmuramoyl-tripeptide--D-alanyl-D-alanine ligase: PSYCG_12770.
UDPMurNAc(oyl-L-Ala-D-gamma-Glu-L-Lys-D-Ala-D-Ala) + di-trans,poly-cis-Undecaprenyl phosphate => MurAc(oyl-L-Ala-D-gamma-Glu-L-Lys-D-Ala-D-Ala)-diphospho-undecaprenol. UDPMurNAc(oyl-L-Ala-D-gamma-Glu-L-Lys-D-Ala-D-Ala) + di-trans,poly-cis-Undecaprenyl phosphate <=> UMP + MurAc(oyl-L-Ala-D-gamma-Glu-L-Lys-D-Ala-D-Ala)-diphospho-undecaprenol (R05629, EC 2.7.8.13). Catalysed by phospho-N-acetylmuramoyl-pentapeptide-transferase: PSYCG_12765.
MurAc(oyl-L-Ala-D-gamma-Glu-L-Lys-D-Ala-D-Ala)-diphospho-undecaprenol => Undecaprenyl-diphospho-N-acetylmuramoyl-(N-acetylglucosamine)-L-alanyl-gamma-D-glutamyl-L-lysyl-D-alanyl-D-alanine. MurAc(oyl-L-Ala-D-gamma-Glu-L-Lys-D-Ala-D-Ala)-diphospho-undecaprenol + UDP-N-acetyl-alpha-D-glucosamine <=> Undecaprenyl-diphospho-N-acetylmuramoyl-(N-acetylglucosamine)-L-alanyl-gamma-D-glutamyl-L-lysyl-D-alanyl-D-alanine + UDP (R05662, EC 2.4.1.227). Catalysed by UDP-N-acetylglucosamine--N-acetylmuramyl-(pentapeptide) pyrophosphoryl-undecaprenol N-acetylglucosamine transferase: PSYCG_11015.
UDP-N-acetylmuramoyl-L-alanyl-D-glutamate => UDP-N-acetylmuramoyl-L-alanyl-gamma-D-glutamyl-meso-2,6-diaminopimelate. ATP + UDP-N-acetylmuramoyl-L-alanyl-D-glutamate + meso-2,6-Diaminoheptanedioate <=> ADP + Orthophosphate + UDP-N-acetylmuramoyl-L-alanyl-gamma-D-glutamyl-meso-2,6-diaminopimelate (R02788, EC 6.3.2.13). Catalysed by UDP-N-acetylmuramoyl-L-alanyl-D-glutamate--2,6-diaminopimelate ligase: PSYCG_12775.
UDP-N-acetylmuramoyl-L-alanyl-gamma-D-glutamyl-meso-2,6-diaminopimelate + D-Alanyl-D-alanine => UDP-N-acetylmuramoyl-L-alanyl-D-glutamyl-6-carboxy-L-lysyl-D-alanyl-D-alanine. ATP + UDP-N-acetylmuramoyl-L-alanyl-gamma-D-glutamyl-meso-2,6-diaminopimelate + D-Alanyl-D-alanine <=> ADP + Orthophosphate + UDP-N-acetylmuramoyl-L-alanyl-D-glutamyl-6-carboxy-L-lysyl-D-alanyl-D-alanine (R04617, EC 6.3.2.10). Catalysed by UDP-N-acetylmuramoyl-tripeptide--D-alanyl-D-alanine ligase: PSYCG_12770.
UDP-N-acetylmuramoyl-L-alanyl-D-glutamyl-6-carboxy-L-lysyl-D-alanyl-D-alanine + di-trans,poly-cis-Undecaprenyl phosphate => Undecaprenyl-diphospho-N-acetylmuramoyl-L-alanyl-D-glutamyl-meso-2,6-diaminopimeloyl-D-alanyl-D-alanine. UDP-N-acetylmuramoyl-L-alanyl-D-glutamyl-6-carboxy-L-lysyl-D-alanyl-D-alanine + di-trans,poly-cis-Undecaprenyl phosphate <=> UMP + Undecaprenyl-diphospho-N-acetylmuramoyl-L-alanyl-D-glutamyl-meso-2,6-diaminopimeloyl-D-alanyl-D-alanine (R05630, EC 2.7.8.13). Catalysed by phospho-N-acetylmuramoyl-pentapeptide-transferase: PSYCG_12765.
Undecaprenyl-diphospho-N-acetylmuramoyl-L-alanyl-D-glutamyl-meso-2,6-diaminopimeloyl-D-alanyl-D-alanine => Undecaprenyl-diphospho-N-acetylmuramoyl-(N-acetylglucosamine)-L-alanyl-D-glutamyl-meso-2,6-diaminopimeloyl-D-alanyl-D-alanine. Undecaprenyl-diphospho-N-acetylmuramoyl-L-alanyl-D-glutamyl-meso-2,6-diaminopimeloyl-D-alanyl-D-alanine + UDP-N-acetyl-alpha-D-glucosamine <=> Undecaprenyl-diphospho-N-acetylmuramoyl-(N-acetylglucosamine)-L-alanyl-D-glutamyl-meso-2,6-diaminopimeloyl-D-alanyl-D-alanine + UDP (R05032, EC 2.4.1.227). Catalysed by UDP-N-acetylglucosamine--N-acetylmuramyl-(pentapeptide) pyrophosphoryl-undecaprenol N-acetylglucosamine transferase: PSYCG_11015.
UDP-N-acetyl-3-(1-carboxyvinyl)-D-glucosamine => UDP-N-acetylmuramate. UDP-N-acetylmuramate + NADP+ <=> UDP-N-acetyl-3-(1-carboxyvinyl)-D-glucosamine + NADPH + H+ (R03192, EC 1.3.1.98). Catalysed by UDP-N-acetylmuramate dehydrogenase: PSYCG_07700.
D-Alanine <=> D-Alanyl-D-alanine. ATP + 2 D-Alanine <=> ADP + Orthophosphate + D-Alanyl-D-alanine (R01150, EC 6.3.2.4). Catalysed by D-alanine-D-alanine ligase: PSYCG_11005.
trans,trans-Farnesyl diphosphate => di-trans,poly-cis-Undecaprenyl diphosphate. trans,trans-Farnesyl diphosphate + 8 Isopentenyl diphosphate <=> di-trans,poly-cis-Undecaprenyl diphosphate + 8 Diphosphate (R06447, EC 2.5.1.31). Catalysed by undecaprenyl diphosphate synthase: PSYCG_08835.
di-trans,poly-cis-Undecaprenyl diphosphate => di-trans,poly-cis-Undecaprenyl phosphate. di-trans,poly-cis-Undecaprenyl diphosphate + H2O <=> di-trans,poly-cis-Undecaprenyl phosphate + Orthophosphate (R05627, EC 3.6.1.27). Catalysed by undecaprenyl-diphosphatase: PSYCG_10770.

Other genes on the map:
PSYCG_10265: peptidoglycan transglycosylase [K03814; EC 2.4.99.28]
PSYCG_11760: penicillin-binding protein 1A [K05366; EC 2.4.99.28, 3.4.16.4]
PSYCG_08490: penicillin-binding protein 1B [K05365; EC 2.4.99.28, 3.4.16.4]
PSYCG_12645: cell division protein FtsW [K03588; EC 2.4.99.28]
PSYCG_07780: cell wall shape-determining protein [K05837; EC 2.4.99.28]
PSYCG_09020: penicillin-binding protein 2 [K05515; EC 3.4.16.4]
PSYCG_12780: peptidoglycan synthetase [K03587; EC 3.4.16.4]
PSYCG_03590: D-alanyl-D-alanine carboxypeptidase [K07258; EC 3.4.16.4]
PSYCG_02455: D-alanyl-D-alanine carboxypeptidase [K07259; EC 3.4.16.4, 3.4.21.-]
